One subsystem of 1382923.3 (emmamglass/PATHGENN), a genome-scale metabolic model of Helicobacter pylori oki154: 3 reactions and 3 genes.
The model file names no subsystems; reactions are grouped by the subsystem or pathway that their identifiers have in BiGG, VMH, KEGG or MetaCyc, so a group may be only a fragment of its pathway.
Identifiers like hpye:HPOKI154_04600 are KEGG genes, often of other species, which seem to stand in for this genome's matching genes.

1. Acetate Kinase (Ec:2.7.2.1), EC 2.7.2.15
   ATP + Acetate <=> ADP + Acetylphosphate  (cytosol)
   Genes: hpye:HPOKI154_04600

2. Acetyl-Coa:Phosphate Acetyltransferase, EC 2.3.1.8
   Phosphate + Acetyl-CoA <=> CoA + Acetylphosphate  (cytosol)
   Genes: hpye:HPOKI154_04605

3. (5-L-Glutamyl)-Peptide:Taurine 5-Glutamyltransferase, EC 2.3.2.2
   Taurine + (5-L-Glutamyl)-peptide <=> 5-Glutamyl-taurine + Peptide  (cytosol)
   Genes: hpye:HPOKI154_05570

Genes: hpye:HPOKI154_04600, hpye:HPOKI154_04605, hpye:HPOKI154_05570

Subsystem: Taurine and hypotaurine metabolism